One subsystem of Gut microbiome atlas model msp_0527, a genome-scale metabolic model of [Clostridium] sp. CAG:307 (metagenomic species pangenome msp_0527): 10 reactions.
The model file names no subsystems; reactions are grouped by the subsystem or pathway that their identifiers have in BiGG, VMH, KEGG or MetaCyc, so a group may be only a fragment of its pathway.

1. sn-Glycerol-3-phosphate:NAD+ 2-oxidoreductase, EC 1.1.1.8, 1.1.1.94, 1.1.1.261
   NADH + H+ + Glycerone-phosphate -> NAD + Glycerol-3-phosphate  (cytosol)

2. CTP:sn-glycerol-3-phosphate cytidylyltransferase, EC 2.7.7.39
   CTP + Glycerol-3-phosphate <-> PPi + CDPglycerol  (cytosol)

3. CDPdiacylglycerol:sn-glycerol-3-phosphate 3-phosphatidyltransferase, EC 2.7.8.5
   Glycerol-3-phosphate + CDP-diacylglycerol -> CMP + Phosphatidylglycerophosphate  (cytosol)

4. Phosphatidylglycerophosphate phosphohydrolase, EC 3.1.3.27
   H2O + Phosphatidylglycerophosphate -> Phosphate + H+ + Phosphatidylglycerol  (cytosol)

5. cardiolipin synthase, EC 2.7.8.-
   2 Phosphatidylglycerol <-> Glycerol + Cardiolipin  (cytosol)

6. sn-Glycero-3-phosphocholine glycerophosphohydrolase, EC 3.1.4.2, 3.1.4.46
   H2O + Glycerophosphocholine -> Glycerol-3-phosphate + Choline  (cytosol)

7. sn-Glycero-3-phosphoethanolamine glycerophosphohydrolase, EC 3.1.4.2, 3.1.4.46
   H2O + Glycerophosphoethanolamine -> Glycerol-3-phosphate + Aminoethanol  (cytosol)

8. CTP:choline-phosphate cytidylyltransferase, EC 2.7.7.15
   CTP + Phosphocholine <-> PPi + CDPcholine  (cytosol)

9. CTP:phosphatidate cytidyltransferase, EC 2.7.7.41
   CTP + 1,2-diacyl-sn-glycerol 3-phosphate <-> PPi + CDP-diacylglycerol  (cytosol)

10. Phsophatidyl-L-serine carboxy-lyase, EC 4.1.1.65
   H+ + ps_BS -> CO2 + Phosphatidylethanolamine  (cytosol)

Subsystem: Glycerophospholipid metabolism